agita_genomic (mishakula-group/Dechloromonas_agitata_GSM): PWY-8412
Organism: an organism or community that the file does not name
9 reactions and 1 gene.

reaction | equation | compartment | EC | gene rule | PMID
rxn05965_c0: Phosphatidylcholine 2-acylhydrolase | H2O-c0 + Lecithin-c0 <-> H+-c0 + Carboxylic acid-c0 + 2-Lysolecithin | cytosol | 3.1.1.4 | NZ_KI912532_1_2505450_2504419 | -
rxn07256_c0: Plasmenylethanolamine 2-acylhydrolase | H2O-c0 + Plasmenylethanolamine <-> H+-c0 + Carboxylic acid-c0 + 1-Alkenylglycerophosphoethanolamine | cytosol | 3.1.1.4 | NZ_KI912532_1_2505450_2504419 | -
PLA2: Plasmanylcholine 2-acylhydrolase | H2O-c0 + 1-Radyl-2-acyl-sn-glycero-3-phosphocholine <-> H+-c0 + Carboxylic acid-c0 + 1-Alkyl-sn-glycero-3-phosphocholine-c0 | cytosol | 3.1.1.4 | NZ_KI912532_1_2505450_2504419 | -
rxn11977_c0: Plasmenylcholine 2-acylhydrolase | H2O-c0 + Plasmenylcholine <-> H+-c0 + Carboxylic acid-c0 + 1-Alkenylglycerophosphocholine | cytosol | 3.1.1.4 | NZ_KI912532_1_2505450_2504419 | -
rxn06312_c0: Plasmenylcholine 2-acylhydrolase | H2O-c0 + Plasmenylcholine <-> H+-c0 + Alkanate + 1-Alkenylglycerophosphocholine | cytosol | 3.1.1.4 | NZ_KI912532_1_2505450_2504419 | -
rxn09145_c0: Phospholipase A2 (phosphatidate, n-C14:0) (periplasm) | H2O-c0 + 1,2-ditetradecanoyl-sn-glycerol 3-phosphate-c0 -> 2 H+-c0 + Myristic acid + 1-tetradecanoyl-sn-glycerol 3-phosphate-c0 | cytosol | 3.1.1.4 | NZ_KI912532_1_2505450_2504419 | -
rxn09149_c0: Phospholipase A2 (phosphatidate, n-C18:0) (periplasm) | H2O-c0 + 1,2-dioctadecanoyl-sn-glycerol 3-phosphate-c0 -> 2 H+-c0 + ocdca-c0 + 1-octadecanoyl-sn-glycerol 3-phosphate-c0 | cytosol | 3.1.1.4 | NZ_KI912532_1_2505450_2504419 | -
rxn09158_c0: Phospholipase A2 (phosphatidylglycerol, n-C12:0) (periplasm) | H2O-c0 + Phosphatidylglycerol didodecanoyl -> H+-c0 + ddca + 1-Acyl-sn-glycero-3-phosphoglycerol dodecanoyl | cytosol | 3.1.1.4 | NZ_KI912532_1_2505450_2504419 | -
rxn09159_c0: Phospholipase A2 (phosphatidylglycerol, n-C14:0) (periplasm) | H2O-c0 + Phosphatidylglycerol ditetradecanoyl -> H+-c0 + Myristic acid + 1-Acyl-sn-glycero-3-phosphoglycerol tetradecanoyl | cytosol | 3.1.1.4 | NZ_KI912532_1_2505450_2504419 | -